One subsystem of Path2Models BMID000000140743, a genome-scale metabolic model of Cellulomonas flavigena (strain ATCC 482 / DSM 20109 / NCIB 8073 / NRS 134): 3 reactions and 2 genes.
The model assigns no subsystems; reactions are grouped by the KEGG pathway of their KEGG reaction, so a group may be only a fragment of its pathway. Arrows are two-way because the pipeline did not curate directions.

1. L-Phenylalanine:2-oxoglutarate aminotransferase, EC 2.6.1.1, 2.6.1.24, 2.6.1.42, 2.6.1.5, 2.6.1.57, 2.6.1.58, 2.6.1.60, 2.6.1.7, 2.6.1.9
   2-oxoglutarate + L-phenylalanine ⇌ keto-phenylpyruvate + L-glutamate  (intracellular)
   Genes: Cfla_1613 or Cfla_3395

2. L-phenylalanine:pyruvate aminotransferase, EC 2.6.1.58
   pyruvate + L-phenylalanine ⇌ keto-phenylpyruvate + L-alanine zwitterion  (intracellular)
   Genes: Cfla_1613 or Cfla_3395

3. (S)-2-Amino-6-oxohexanoate hydro-lyase (spontaneous), EC 1.4.1.18
   H(+) + H2O + L-1-piperideine-6-carboxylate ⇌ allysine zwitterion  (intracellular)

Genes: Cfla_1613, Cfla_3395

Subsystem: Tropane, piperidine and pyridine alkaloid biosynthesis